A KEGG organism pathway
Organism: Citrobacter freundii CFNIH1 (Prokaryotes > Bacteria > Enterobacteria > Citrobacter) (part 8 of 10)
Derived from the reference map by orthology, which does not show that the pathway is active here.

Further reactions:
* P1,P4-Bis(5'-adenosyl)tetraphosphate <=> ADP. P1,P4-Bis(5'-adenosyl)tetraphosphate + H2O <=> 2 ADP (R00125, EC 3.6.1.41). Catalysed by bis(5'-nucleosyl)-tetraphosphatase (symmetrical): apaH (CFNIH1_09960).
* AMP <=> Adenine. AMP + H2O <=> Adenine + D-Ribose 5-phosphate (R00182, EC 3.2.2.4). Catalysed by AMP nucleosidase: CFNIH1_15520; pyrimidine/purine-5'-nucleotide nucleosidase: CFNIH1_00915.
* Adenosine <=> Adenine. Adenosine + Orthophosphate <=> Adenine + alpha-D-Ribose 1-phosphate (R01561, EC 2.4.2.1). Catalysed by purine-nucleoside phosphorylase: CFNIH1_23470; purine-nucleoside phosphorylase: deoD; purine-nucleoside/S-methyl-5'-thioadenosine phosphorylase / adenosine deaminase: CFNIH1_24370; purine/pyrimidine-nucleoside phosphorylase: CFNIH1_12020.
* AMP <=> Adenine. AMP + Diphosphate <=> Adenine + 5-Phospho-alpha-D-ribose 1-diphosphate (R00190, EC 2.4.2.7). Catalysed by adenine phosphoribosyltransferase: CFNIH1_12505.
* ATP <=> AMP. ATP + H2O <=> AMP + Diphosphate (R00087, EC 3.6.1.9). Catalysed by nucleoside triphosphate diphosphatase: mazG.
* ATP <=> 3',5'-Cyclic AMP. ATP <=> 3',5'-Cyclic AMP + Diphosphate (R00089, EC 4.6.1.1). Catalysed by adenylate cyclase, class 1: cyaA.
* 3',5'-Cyclic AMP <=> AMP. 3',5'-Cyclic AMP + H2O <=> AMP (R00191, EC 3.1.4.53). Catalysed by 3',5'-cyclic-AMP phosphodiesterase: CFNIH1_02400.
* dATP <=> dADP. dATP + Pyruvate <=> dADP + Phosphoenolpyruvate (R01138, EC 2.7.1.40). Catalysed by pyruvate kinase: CFNIH1_16880, CFNIH1_20430.
* dADP <=> dAMP. ATP + dAMP <=> ADP + dADP (R01547, EC 2.7.4.3). Catalysed by adenylate kinase: adk.
* dAMP <=> Deoxyadenosine. dAMP + H2O <=> Deoxyadenosine + Orthophosphate (R02088, EC 3.1.3.5, 3.1.3.89). Catalysed by 5'-nucleotidase: CFNIH1_13480; 5'/3'-nucleotidase: surE; 5'-nucleotidase: CFNIH1_22515; 5'-deoxynucleotidase: CFNIH1_23000; 5'-nucleotidase / UDP-sugar diphosphatase: ushA.
* Deoxyadenosine <=> Deoxyinosine. Deoxyadenosine + H2O <=> Deoxyinosine + Ammonia (R02556, EC 3.5.4.4). Catalysed by adenosine deaminase: CFNIH1_17335.
* Deoxyadenosine <=> Adenine. Deoxyadenosine + Orthophosphate <=> Adenine + 2-Deoxy-D-ribose 1-phosphate (R02557, EC 2.4.2.1). Catalysed by purine-nucleoside phosphorylase: CFNIH1_23470; purine-nucleoside phosphorylase: deoD.
* ATP <=> dATP. ATP + Formate <=> dATP + CO2 + H2O (R11634, EC 1.1.98.6). Catalysed by ribonucleoside-triphosphate reductase (formate): CFNIH1_08950.
* Methanesulfonic acid <=> Sulfite. Methanesulfonic acid + Reduced FMN + Oxygen <=> FMN + Sulfite + H2O + Formaldehyde (R10206, EC 1.14.14.34, 1.14.14.5). Catalysed by FMN reductase: CFNIH1_14755; alkanesulfonate monooxygenase: CFNIH1_14745.
* Dimethyl sulfide <=> Dimethyl sulfoxide. Dimethyl sulfide + Menaquinone + H2O <=> Dimethyl sulfoxide + Menaquinol (R09501, EC 1.8.5.3). Catalysed by anaerobic dimethyl sulfoxide reductase subunit A: CFNIH1_14510; anaerobic dimethyl sulfoxide reductase subunit B: CFNIH1_14515, CFNIH1_17560; anaerobic dimethyl sulfoxide reductase subunit C: CFNIH1_14520.
* L-Methionine <=> Methanethiol. L-Methionine + H2O <=> Methanethiol + Ammonia + 2-Oxobutanoate (R00654, EC 4.4.1.11). Catalysed by methionine-gamma-lyase: CFNIH1_05280.
* L-Methionine <=> L-Methionine S-oxide. L-Methionine + Thioredoxin disulfide + H2O <=> L-Methionine S-oxide + Thioredoxin (R02025, EC 1.8.4.14). Catalysed by L-methionine (R)-S-oxide reductase: CFNIH1_19980.
* Cob(I)yrinate a,c diamide <=> Adenosyl cobyrinate a,c diamide. Cob(I)yrinate a,c diamide + ATP <=> Adenosyl cobyrinate a,c diamide + Triphosphate (R05220, EC 2.5.1.17). Catalysed by cob(I)alamin adenosyltransferase: CFNIH1_02630; cob(I)alamin adenosyltransferase: CFNIH1_13740, CFNIH1_18895.
* 1-(5'-Phosphoribosyl)-5-amino-4-imidazolecarboxamide <=> 5-Amino-4-imidazolecarboxyamide. 1-(5'-Phosphoribosyl)-5-amino-4-imidazolecarboxamide + Diphosphate <=> 5-Amino-4-imidazolecarboxyamide + 5-Phospho-alpha-D-ribose 1-diphosphate (R04378, EC 2.4.2.7). Catalysed by adenine phosphoribosyltransferase: CFNIH1_12505.
* IMP <=> Inosine. ATP + Inosine <=> ADP + IMP (R01131, EC 2.7.1.73). Catalysed by inosine kinase: CFNIH1_12545.
* Hypoxanthine <=> Deoxyinosine. Deoxyinosine + Orthophosphate <=> Hypoxanthine + 2-Deoxy-D-ribose 1-phosphate (R02748, EC 2.4.2.1). Catalysed by purine-nucleoside phosphorylase: CFNIH1_23470; purine-nucleoside phosphorylase: deoD.
* IMP <=> Hypoxanthine. IMP + Diphosphate <=> Hypoxanthine + 5-Phospho-alpha-D-ribose 1-diphosphate (R01132, EC 2.4.2.8). Catalysed by hypoxanthine phosphoribosyltransferase: CFNIH1_10355.
* IMP <=> GMP. IMP + Ammonia + NADP+ <=> GMP + NADPH + H+ (R01134, EC 1.7.1.7). Catalysed by GMP reductase: CFNIH1_10220.
* Dimethylallyl diphosphate <=> tRNA containing 6-isopentenyladenosine. Dimethylallyl diphosphate + tRNA adenine <=> Diphosphate + tRNA containing 6-isopentenyladenosine (R01122, EC 2.5.1.75). Catalysed by tRNA dimethylallyltransferase: miaA (CFNIH1_08515).
* 3-Methyl-2-oxobutanoic acid <=> L-Valine. L-Valine + Pyruvate <=> 3-Methyl-2-oxobutanoic acid + L-Alanine (R01215, EC 2.6.1.66). Catalysed by valine--pyruvate aminotransferase: avtA (CFNIH1_05475); alanine-synthesizing transaminase: CFNIH1_22995.
* 2-Oxobutanoate <=> Propanoyl-CoA. 2-Oxobutanoate + CoA <=> Propanoyl-CoA + Formate (R06987, EC 2.3.1.54). Catalysed by formate C-acetyltransferase: CFNIH1_02825, CFNIH1_14545.
* alpha-D-Glucose <=> D-Fructose (R00878, EC 5.3.1.5). Catalysed by xylose isomerase: CFNIH1_05450.
* D-Fructose <=> D-Fructose 6-phosphate. ATP + D-Fructose <=> ADP + D-Fructose 6-phosphate (R00760, EC 2.7.1.4). Catalysed by fructokinase: CFNIH1_12030.
* D-Fructose 1-phosphate <=> Glycerone phosphate. D-Fructose 1-phosphate <=> Glycerone phosphate + D-Glyceraldehyde (R02568, EC 4.1.2.13). Catalysed by fructose-bisphosphate aldolase, class II: CFNIH1_01605, CFNIH1_05940, CFNIH1_05945, CFNIH1_08085; fructose-bisphosphate aldolase, class I: CFNIH1_21785.
* D-Fructose 1-phosphate <=> D-Fructose 1,6-bisphosphate. ATP + D-Fructose 1-phosphate <=> ADP + D-Fructose 1,6-bisphosphate (R13203, EC 2.7.1.56). Catalysed by 1-phosphofructokinase: fruK (CFNIH1_22135).
* D-Mannose <=> D-Mannose 6-phosphate. Protein N(pi)-phospho-L-histidine + D-Mannose <=> Protein histidine + D-Mannose 6-phosphate (R02630, EC 2.7.1.191). Catalysed by mannose PTS system EIIAB component: CFNIH1_19900; mannose PTS system EIIC component: CFNIH1_19905; mannose PTS system EIID component: CFNIH1_19910.
* D-Fructose <=> D-Fructose 1-phosphate. Protein N(pi)-phospho-L-histidine + D-Fructose <=> Protein histidine + D-Fructose 1-phosphate (R03232, EC 2.7.1.202). Catalysed by fructose PTS system EIIA component: CFNIH1_05960; fructose PTS system EIIB component: CFNIH1_05955; fructose PTS system EIIBC or EIIC component: CFNIH1_05950, CFNIH1_22130.
* alpha-D-Glucose <=> beta-D-Glucose (R01602, EC 5.1.3.3). Catalysed by aldose 1-epimerase: CFNIH1_06940, galM, CFNIH1_24100.
* beta-D-Glucose <=> beta-D-Glucose 6-phosphate. ATP + beta-D-Glucose <=> ADP + beta-D-Glucose 6-phosphate (R01600, EC 2.7.1.2). Catalysed by glucokinase: glk.
* alpha-D-Glucose 6-phosphate <=> alpha-D-Glucose. Protein N(pi)-phospho-L-histidine + D-Glucose <=> Protein histidine + alpha-D-Glucose 6-phosphate (R02738, EC 2.7.1.199). Catalysed by sugar PTS system EIIA component: CFNIH1_23520; glucose PTS system EIICB or EIICBA component: CFNIH1_15510; maltose/glucose PTS system EIICB component: CFNIH1_00825, CFNIH1_17375.
* CTP <=> CMP. CTP + H2O <=> CMP + Diphosphate (R00515, EC 3.6.1.65, 3.6.1.9, 3.6.1.-). Catalysed by nucleoside triphosphate diphosphatase: mazG; nucleoside triphosphate pyrophosphatase: CFNIH1_03450; (d)CTP diphosphatase: CFNIH1_16170.
* CMP <=> Cytosine. CMP + H2O <=> Cytosine + D-Ribose 5-phosphate (R00510, EC 3.2.2.10). Catalysed by pyrimidine/purine-5'-nucleotide nucleosidase: CFNIH1_00915.
* CMP <=> Cytidine. CMP + H2O <=> Cytidine + Orthophosphate (R00511, EC 3.1.3.5, 3.1.3.-). Catalysed by 5'-nucleotidase: CFNIH1_13480; 5'/3'-nucleotidase: surE; pyrimidine 5'-nucleotidase: CFNIH1_09580; 5'-nucleotidase / UDP-sugar diphosphatase: ushA.
* Cytidine <=> Uridine. Cytidine + H2O <=> Uridine + Ammonia (R01878, EC 3.5.4.5). Catalysed by cytidine deaminase: CFNIH1_22005.
* Uridine <=> Uracil. Uridine + H2O <=> Uracil + D-Ribose (R01080, EC 3.2.2.3, 3.2.2.8). Catalysed by pyrimidine-specific ribonucleoside hydrolase: rihA (CFNIH1_13385); non-specific riboncleoside hydrolase: CFNIH1_09850.
* Uracil <=> Cytosine. Cytosine + H2O <=> Uracil + Ammonia (R00974, EC 3.5.4.1). Catalysed by cytosine/creatinine deaminase: CFNIH1_03320.
* Uracil <=> Pseudouridine 5'-phosphate. Uracil + D-Ribose 5-phosphate <=> Pseudouridine 5'-phosphate + H2O (R01055, EC 4.2.1.70). Catalysed by pseudouridylate synthase: CFNIH1_22100.
* Cytidine <=> Cytosine. Cytidine + H2O <=> Cytosine + D-Ribose (R02137, EC 3.2.2.8). Catalysed by pyrimidine-specific ribonucleoside hydrolase: rihA; non-specific riboncleoside hydrolase: CFNIH1_09850.
* Cytidine <=> Cytosine. Cytidine + Orthophosphate <=> Cytosine + alpha-D-Ribose 1-phosphate (R02296, EC 2.4.2.2). Catalysed by purine/pyrimidine-nucleoside phosphorylase: CFNIH1_12020.
* CMP <=> Cytidine. ATP + Cytidine <=> ADP + CMP (R00513, EC 2.7.1.48). Catalysed by uridine kinase: CFNIH1_21570.
* CMP <=> Cytidine. UTP + Cytidine <=> UDP + CMP (R00516). Catalysed by uridine kinase: CFNIH1_21570.
* CMP <=> Cytidine. GTP + Cytidine <=> GDP + CMP (R00517, EC 2.7.1.48). Catalysed by uridine kinase: CFNIH1_21570.
* CMP <=> Cytidine. dATP + Cytidine <=> dADP + CMP (R01548). Catalysed by uridine kinase: CFNIH1_21570.
* CMP <=> Cytidine. dGTP + Cytidine <=> dGDP + CMP (R02091). Catalysed by uridine kinase: CFNIH1_21570.
* CMP <=> Cytidine. dCTP + Cytidine <=> dCDP + CMP (R02371). Catalysed by uridine kinase: CFNIH1_21570.
* CMP <=> Cytidine. dUTP + Cytidine <=> dUDP + CMP (R02372). Catalysed by uridine kinase: CFNIH1_21570.
* CDP <=> CMP. ATP + CMP <=> ADP + CDP (R00512, EC 2.7.4.25). Catalysed by CMP/dCMP kinase: cmk (CFNIH1_14575).
* dCTP <=> dCMP. dCTP + H2O <=> dCMP + Diphosphate (R01668, EC 3.6.1.65). Catalysed by (d)CTP diphosphatase: CFNIH1_16170.
* dCTP <=> dUTP. dCTP + H2O <=> dUTP + Ammonia (R02325, EC 3.5.4.13). Catalysed by dCTP deaminase: CFNIH1_21565.
* dUDP <=> dUMP. ATP + dUMP <=> ADP + dUDP (R02098, EC 2.7.4.9). Catalysed by dTMP kinase: CFNIH1_15495.
* dUTP <=> UTP. UTP + Formate <=> dUTP + CO2 + H2O (R11635, EC 1.1.98.6). Catalysed by ribonucleoside-triphosphate reductase (formate): CFNIH1_08950.
* CTP <=> dCTP. CTP + Formate <=> dCTP + CO2 + H2O (R11636, EC 1.1.98.6). Catalysed by ribonucleoside-triphosphate reductase (formate): CFNIH1_08950.
* L-Serine <=> D-Serine (R00589, EC 5.1.1.10). Catalysed by amino-acid racemase: CFNIH1_01165.
* D-Serine <=> Pyruvate. D-Serine <=> Pyruvate + Ammonia (R00221, EC 4.3.1.18). Catalysed by D-serine dehydratase: CFNIH1_06530.
* L-Serine <=> Dehydroalanine. L-Serine <=> Dehydroalanine + H2O (R00590, EC 4.3.1.17). Catalysed by L-serine dehydratase: CFNIH1_00925, CFNIH1_02815, CFNIH1_19885.
* L-Serine <=> 5,10-Methylenetetrahydromethanopterin. L-Serine + 5,6,7,8-Tetrahydromethanopterin <=> 5,10-Methylenetetrahydromethanopterin + Glycine + H2O (R09099, EC 2.1.2.1). Catalysed by glycine hydroxymethyltransferase: CFNIH1_24150.
* D-Glycerate <=> 2-Hydroxy-3-oxopropanoate. D-Glycerate + NAD+ <=> 2-Hydroxy-3-oxopropanoate + NADH + H+ (R01745, EC 1.1.1.60). Catalysed by 2-hydroxy-3-oxopropionate reductase: garR (CFNIH1_02855), CFNIH1_12690.
* D-Glycerate <=> 2-Hydroxy-3-oxopropanoate. D-Glycerate + NADP+ <=> 2-Hydroxy-3-oxopropanoate + NADPH + H+ (R01747, EC 1.1.1.60). Catalysed by 2-hydroxy-3-oxopropionate reductase: garR, CFNIH1_12690.
* Chitin <=> N-Acetyl-D-glucosamine. Chitin + H2O <=> N-Acetyl-D-glucosamine + Chitin (R01206, EC 3.2.1.14). Catalysed by chitinase: CFNIH1_02485, CFNIH1_16075; bifunctional chitinase/lysozyme: CFNIH1_04365, CFNIH1_18610.
* Chitin <=> Chitobiose. Chitin + H2O <=> Chitobiose + Chitin (R02334, EC 3.2.1.14). Catalysed by chitinase: CFNIH1_02485, CFNIH1_16075; bifunctional chitinase/lysozyme: CFNIH1_04365, CFNIH1_18610.
* Chitobiose <=> N-Acetyl-D-glucosamine. Chitobiose + H2O <=> 2 N-Acetyl-D-glucosamine (R00022, EC 3.2.1.52). Catalysed by beta-N-acetylhexosaminidase: CFNIH1_15625.
* Uroporphyrinogen I <=> Coproporphyrinogen I. Uroporphyrinogen I <=> Coproporphyrinogen I + 4 CO2 (R04972, EC 4.1.1.37). Catalysed by uroporphyrinogen decarboxylase: hemE.
* Heme <=> Heme O. Heme + H2O + trans,trans-Farnesyl diphosphate <=> Heme O + Diphosphate (R07411, EC 2.5.1.141). Catalysed by heme o synthase: CFNIH1_12270.
* Hydroxyproline <=> L-1-Pyrroline-3-hydroxy-5-carboxylate. Hydroxyproline + NAD+ <=> L-1-Pyrroline-3-hydroxy-5-carboxylate + NADH + H+ (R03291, EC 1.5.1.2). Catalysed by pyrroline-5-carboxylate reductase: CFNIH1_11995.
* Hydroxyproline <=> L-1-Pyrroline-3-hydroxy-5-carboxylate. Hydroxyproline + NADP+ <=> L-1-Pyrroline-3-hydroxy-5-carboxylate + NADPH + H+ (R03293, EC 1.5.1.2). Catalysed by pyrroline-5-carboxylate reductase: CFNIH1_11995.
* alpha-D-Ribose 1-phosphate <=> D-Ribose 5-phosphate (R01057, EC 5.4.2.2, 5.4.2.7). Catalysed by phosphoglucomutase: CFNIH1_13570; phosphopentomutase: CFNIH1_09635.
* UMP <=> UTP. UTP + H2O <=> UMP + Diphosphate (R00662, EC 3.6.1.9, 3.6.1.-). Catalysed by nucleoside triphosphate diphosphatase: mazG; nucleoside triphosphate pyrophosphatase: CFNIH1_03450; UTP pyrophosphatase: CFNIH1_02695.
* UMP <=> Uridine. UMP + H2O <=> Uridine + Orthophosphate (R00963, EC 3.1.3.5, 3.1.3.-). Catalysed by 5'-nucleotidase: CFNIH1_13480; 5'/3'-nucleotidase: surE; pyrimidine 5'-nucleotidase: CFNIH1_09580; 5'-nucleotidase / UDP-sugar diphosphatase: ushA.
* UMP <=> Uracil. UMP + Diphosphate <=> Uracil + 5-Phospho-alpha-D-ribose 1-diphosphate (R00966, EC 2.4.2.9). Catalysed by uracil phosphoribosyltransferase: upp (CFNIH1_23850).
* UMP <=> Uridine. UTP + Uridine <=> UDP + UMP (R00967). Catalysed by uridine kinase: CFNIH1_21570.
* UMP <=> Uridine. GTP + Uridine <=> GDP + UMP (R00968, EC 2.7.1.48). Catalysed by uridine kinase: CFNIH1_21570.
* UMP <=> Uridine. ITP + Uridine <=> IDP + UMP (R00970). Catalysed by uridine kinase: CFNIH1_21570.
* UMP <=> Uridine. dGTP + Uridine <=> dGDP + UMP (R01880). Catalysed by uridine kinase: CFNIH1_21570.
* UMP <=> Uridine. dTTP + Uridine <=> dTDP + UMP (R02097). Catalysed by uridine kinase: CFNIH1_21570.
* UMP <=> Uridine. dCTP + Uridine <=> dCDP + UMP (R02327). Catalysed by uridine kinase: CFNIH1_21570.
* UMP <=> Uridine. dUTP + Uridine <=> dUDP + UMP (R02332). Catalysed by uridine kinase: CFNIH1_21570.
* UMP <=> Uracil. UMP + H2O <=> Uracil + D-Ribose 5-phosphate (R12955, EC 3.2.2.10). Catalysed by pyrimidine/purine-5'-nucleotide nucleosidase: CFNIH1_00915.
* Riboflavin <=> FMN. FMN + H2O <=> Riboflavin + Orthophosphate (R00548, EC 3.1.3.102, 3.1.3.2). Catalysed by acid phosphatase (class B): aphA (CFNIH1_07940); FMN hydrolase / 5-amino-6-(5-phospho-D-ribitylamino)uracil phosphatase: CFNIH1_14345; FMN hydrolase / 5-amino-6-(5-phospho-D-ribitylamino)uracil phosphatase: CFNIH1_03785.
* Thiamin diphosphate <=> Thiamin monophosphate. Thiamin diphosphate + H2O <=> Thiamin monophosphate + Orthophosphate (R00615, EC 3.6.1.-). Catalysed by ribosome biogenesis GTPase / thiamine phosphate phosphatase: CFNIH1_08465.
* Thiamin diphosphate <=> Thiamin triphosphate. Thiamin diphosphate + ADP <=> Thiamin triphosphate + AMP (R11319, EC 2.7.4.3). Catalysed by adenylate kinase: adk.
* Inositol 1-phosphate <=> myo-Inositol. Inositol 1-phosphate + H2O <=> myo-Inositol + Orthophosphate (R01185, EC 3.1.3.25). Catalysed by myo-inositol-1(or 4)-monophosphatase: CFNIH1_24045.
* Menaquinone <=> Menaquinol. Menaquinone + H+ + NADH <=> Menaquinol + NAD+ (R02964, EC 1.6.5.2). Catalysed by NAD(P)H dehydrogenase (quinone): CFNIH1_15040; NAD(P)H dehydrogenase (quinone): CFNIH1_08700.
* 2-Polyprenyl-6-methoxyphenol <=> 2-Polyprenyl-6-methoxy-1,4-benzoquinone. 2-Polyprenyl-6-methoxyphenol + Oxygen <=> 2-Polyprenyl-6-methoxy-1,4-benzoquinone + H2O (R08773, EC 1.14.13.-). Catalysed by 2-octaprenyl-6-methoxyphenol hydroxylase: CFNIH1_01525.
* 2-Polyprenyl-6-methoxy-1,4-benzoquinone <=> 2-Polyprenyl-3-methyl-6-methoxy-1,4-benzoquinone. 2-Polyprenyl-6-methoxy-1,4-benzoquinone + S-Adenosyl-L-methionine <=> 2-Polyprenyl-3-methyl-6-methoxy-1,4-benzoquinone + S-Adenosyl-L-homocysteine (R08774). Catalysed by demethylmenaquinone methyltransferase / 2-methoxy-6-polyprenyl-1,4-benzoquinol methylase: ubiE.
* 2-Polyprenyl-3-methyl-6-methoxy-1,4-benzoquinone <=> 2-Polyprenyl-3-methyl-5-hydroxy-6-methoxy-1,4-benzoquinone. 2-Polyprenyl-3-methyl-6-methoxy-1,4-benzoquinone + Reduced acceptor + Oxygen <=> 2-Polyprenyl-3-methyl-5-hydroxy-6-methoxy-1,4-benzoquinone + Acceptor + H2O (R08775, EC 1.14.13.-). Catalysed by 3-demethoxyubiquinol 3-hydroxylase: ubiF.
* Links Ubiquinol and Ubiquinone. 2 Ubiquinol + Oxygen + 4 H+ <=> 2 Ubiquinone + 2 H2O + 4 H+ (R11325, EC 7.1.1.7). Catalysed by cytochrome bd ubiquinol oxidase subunit I: CFNIH1_11570, CFNIH1_13790, CFNIH1_17345, CFNIH1_18200; cytochrome bd ubiquinol oxidase subunit II: CFNIH1_11565, CFNIH1_13795, CFNIH1_17340, CFNIH1_18205.
* Links Ubiquinol and Ubiquinone. 2 Ubiquinol + Oxygen + 8 H+ <=> 2 Ubiquinone + 2 H2O + 8 H+ (R11335, EC 7.1.1.3). Catalysed by cytochrome o ubiquinol oxidase subunit II: CFNIH1_12290; cytochrome o ubiquinol oxidase subunit I: CFNIH1_12285.
* meso-2,6-Diaminoheptanedioate <=> UDP-N-acetylmuramoyl-L-alanyl-gamma-D-glutamyl-meso-2,6-diaminopimelate. ATP + UDP-N-acetylmuramoyl-L-alanyl-D-glutamate + meso-2,6-Diaminoheptanedioate <=> ADP + Orthophosphate + UDP-N-acetylmuramoyl-L-alanyl-gamma-D-glutamyl-meso-2,6-diaminopimelate (R02788, EC 6.3.2.13). Catalysed by UDP-N-acetylmuramoyl-L-alanyl-D-glutamate--2,6-diaminopimelate ligase: murE (CFNIH1_10130).
* UDP-N-acetylmuramoyl-L-alanyl-gamma-D-glutamyl-meso-2,6-diaminopimelate <=> UDP-N-acetylmuramoyl-L-alanyl-D-glutamyl-6-carboxy-L-lysyl-D-alanyl-D-alanine. ATP + UDP-N-acetylmuramoyl-L-alanyl-gamma-D-glutamyl-meso-2,6-diaminopimelate + D-Alanyl-D-alanine <=> ADP + Orthophosphate + UDP-N-acetylmuramoyl-L-alanyl-D-glutamyl-6-carboxy-L-lysyl-D-alanyl-D-alanine (R04617, EC 6.3.2.10). Catalysed by UDP-N-acetylmuramoyl-tripeptide--D-alanyl-D-alanine ligase: murF (CFNIH1_10135).
* UDP-N-acetylmuramoyl-L-alanyl-D-glutamyl-6-carboxy-L-lysyl-D-alanyl-D-alanine <=> Undecaprenyl-diphospho-N-acetylmuramoyl-L-alanyl-D-glutamyl-meso-2,6-diaminopimeloyl-D-alanyl-D-alanine. UDP-N-acetylmuramoyl-L-alanyl-D-glutamyl-6-carboxy-L-lysyl-D-alanyl-D-alanine + di-trans,poly-cis-Undecaprenyl phosphate <=> UMP + Undecaprenyl-diphospho-N-acetylmuramoyl-L-alanyl-D-glutamyl-meso-2,6-diaminopimeloyl-D-alanyl-D-alanine (R05630, EC 2.7.8.13). Catalysed by phospho-N-acetylmuramoyl-pentapeptide-transferase: mraY (CFNIH1_10140).
* Undecaprenyl-diphospho-N-acetylmuramoyl-L-alanyl-D-glutamyl-meso-2,6-diaminopimeloyl-D-alanyl-D-alanine <=> Undecaprenyl-diphospho-N-acetylmuramoyl-(N-acetylglucosamine)-L-alanyl-D-glutamyl-meso-2,6-diaminopimeloyl-D-alanyl-D-alanine. Undecaprenyl-diphospho-N-acetylmuramoyl-L-alanyl-D-glutamyl-meso-2,6-diaminopimeloyl-D-alanyl-D-alanine + UDP-N-acetyl-alpha-D-glucosamine <=> Undecaprenyl-diphospho-N-acetylmuramoyl-(N-acetylglucosamine)-L-alanyl-D-glutamyl-meso-2,6-diaminopimeloyl-D-alanyl-D-alanine + UDP (R05032, EC 2.4.1.227). Catalysed by UDP-N-acetylglucosamine--N-acetylmuramyl-(pentapeptide) pyrophosphoryl-undecaprenol N-acetylglucosamine transferase: murG (CFNIH1_10155).
* UDP-glucose <=> D-Glucose 1-phosphate. UDP-glucose + H2O <=> UMP + D-Glucose 1-phosphate (R00287, EC 3.6.1.9). Catalysed by nucleoside triphosphate diphosphatase: mazG.
* Sucrose <=> D-Glucose + D-Fructose. Sucrose + H2O <=> D-Fructose + D-Glucose (R00801, EC 3.2.1.20). Catalysed by alpha-glucosidase: CFNIH1_06005, CFNIH1_12070, CFNIH1_14215.
* alpha,alpha-Trehalose <=> D-Glucose. alpha,alpha-Trehalose + H2O <=> 2 D-Glucose (R00010, EC 3.2.1.28). Catalysed by alpha,alpha-trehalase: treF (CFNIH1_05200), treA (CFNIH1_19700).
* UDP-glucose <=> alpha,alpha'-Trehalose 6-phosphate. UDP-glucose + alpha-D-Glucose 6-phosphate <=> UDP + alpha,alpha'-Trehalose 6-phosphate (R02737, EC 2.4.1.15). Catalysed by trehalose 6-phosphate synthase: CFNIH1_20655.
* alpha,alpha'-Trehalose 6-phosphate <=> D-Glucose. H2O + alpha,alpha'-Trehalose 6-phosphate <=> D-Glucose + D-Glucose 6-phosphate (R00837, EC 3.2.1.93). Catalysed by trehalose-6-phosphate hydrolase: CFNIH1_08955.
* alpha,alpha'-Trehalose 6-phosphate <=> alpha,alpha-Trehalose. alpha,alpha'-Trehalose 6-phosphate + H2O <=> alpha,alpha-Trehalose + Orthophosphate (R02778, EC 3.1.3.12). Catalysed by trehalose 6-phosphate phosphatase: CFNIH1_20660.
* Cellobiose <=> D-Glucose. Cellobiose + H2O <=> 2 D-Glucose (R00306, EC 3.2.1.21). Catalysed by beta-glucosidase: CFNIH1_21920.
* Cellodextrin <=> Cellobiose. Cellodextrin + (n-2) H2O <=> (n-2) D-Glucose + Cellobiose (R02887, EC 3.2.1.21). Catalysed by beta-glucosidase: CFNIH1_21920.
* beta-D-Glucoside <=> D-Glucose. beta-D-Glucoside + H2O <=> D-Glucose + ROH (R03527, EC 3.2.1.21). Catalysed by beta-glucosidase: CFNIH1_21920.
* D-Glucarate <=> 5-Dehydro-4-deoxy-D-glucarate. D-Glucarate <=> 5-Dehydro-4-deoxy-D-glucarate + H2O (R02752, EC 4.2.1.40). Catalysed by glucarate dehydratase: gudD (CFNIH1_00870).
* 5-Dehydro-4-deoxy-D-glucarate <=> 2-Hydroxy-3-oxopropanoate. 5-Dehydro-4-deoxy-D-glucarate <=> Pyruvate + 2-Hydroxy-3-oxopropanoate (R02754, EC 4.1.2.20). Catalysed by 2-dehydro-3-deoxyglucarate aldolase: CFNIH1_02860.
* D-Glucarate <=> 2-Dehydro-3-deoxy-D-glucarate. D-Glucarate <=> 2-Dehydro-3-deoxy-D-glucarate + H2O (R08056, EC 4.2.1.40). Catalysed by glucarate dehydratase: gudD.
* L-Gulonate <=> D-Fructuronate. L-Gulonate + NAD+ <=> D-Fructuronate + NADH + H+ (R10848, EC 1.1.1.380). Catalysed by L-gulonate 5-dehydrogenase: CFNIH1_17600.
* 3-Dehydro-L-gulonate <=> (4R,5S)-4,5,6-Trihydroxy-2,3-dioxohexanoate. 3-Dehydro-L-gulonate + NAD+ <=> (4R,5S)-4,5,6-Trihydroxy-2,3-dioxohexanoate + NADH + H+ (R02637, EC 1.1.1.130). Catalysed by 3-dehydro-L-gulonate 2-dehydrogenase: CFNIH1_05490.
* 3-Dehydro-L-gulonate <=> (4R,5S)-4,5,6-Trihydroxy-2,3-dioxohexanoate. 3-Dehydro-L-gulonate + NADP+ <=> (4R,5S)-4,5,6-Trihydroxy-2,3-dioxohexanoate + NADPH + H+ (R02639, EC 1.1.1.130). Catalysed by 3-dehydro-L-gulonate 2-dehydrogenase: CFNIH1_05490.
* 3-Dehydro-L-gulonate <=> 3-Dehydro-L-gulonate 6-phosphate. 3-Dehydro-L-gulonate + ATP <=> 3-Dehydro-L-gulonate 6-phosphate + ADP (R07127, EC 2.7.1.53). Catalysed by L-xylulokinase: CFNIH1_05510.
* L-Xylulose <=> L-Xylulose 5-phosphate. ATP + L-Xylulose <=> ADP + L-Xylulose 5-phosphate (R01901, EC 2.7.1.53). Catalysed by L-xylulokinase: CFNIH1_05510.
* L-Xylulose <=> L-Xylulose 1-phosphate. ATP + L-Xylulose <=> ADP + L-Xylulose 1-phosphate (R01902, EC 2.7.1.5). Catalysed by rhamnulokinase: CFNIH1_07085.
* L-Xylulose 1-phosphate <=> Glycolaldehyde. L-Xylulose 1-phosphate <=> Glycerone phosphate + Glycolaldehyde (R01785, EC 4.1.2.19). Catalysed by rhamnulose-1-phosphate aldolase: CFNIH1_07075.
* L-Arabinose <=> L-Ribulose (R01761, EC 5.3.1.4). Catalysed by L-arabinose isomerase: CFNIH1_10020.
* O-Succinyl-L-homoserine <=> 2-Oxobutanoate. O-Succinyl-L-homoserine + H2O <=> 2-Oxobutanoate + Succinate + Ammonia (R00999, EC 2.5.1.48). Catalysed by cystathionine gamma-synthase: CFNIH1_07315.
* O-Succinyl-L-homoserine <=> L-Homocysteine. O-Succinyl-L-homoserine + Hydrogen sulfide <=> L-Homocysteine + Succinate (R01288, EC 2.5.1.48). Catalysed by cystathionine gamma-synthase: CFNIH1_07315.
* Indolepyruvate <=> Indole-3-acetaldehyde. Indolepyruvate <=> Indole-3-acetaldehyde + CO2 (R01974, EC 4.1.1.74). Catalysed by indolepyruvate decarboxylase: CFNIH1_23390.
* 3-Hydroxyanthranilate <=> Cinnavalininate. 2 3-Hydroxyanthranilate + 4 Oxygen <=> Cinnavalininate + 2 Superoxide + 2 Hydrogen peroxide + 2 H+ (R02670, EC 1.11.1.21, 1.11.1.6). Catalysed by catalase: katE (CFNIH1_16560); catalase-peroxidase: CFNIH1_07350.
* Nicotinate D-ribonucleotide <=> Nicotinate. Nicotinate D-ribonucleotide + Diphosphate + ADP + Orthophosphate <=> Nicotinate + 5-Phospho-alpha-D-ribose 1-diphosphate + ATP + H2O + H+ (R01724, EC 6.3.4.21). Catalysed by nicotinate phosphoribosyltransferase: CFNIH1_14725.
* Nicotinate <=> Nicotinamide. Nicotinamide + H2O <=> Nicotinate + Ammonia (R01268, EC 3.5.1.19). Catalysed by nicotinamidase/pyrazinamidase: CFNIH1_16120.
* Nicotinate D-ribonucleotide <=> Deamino-NAD+. Deamino-NAD+ + H2O <=> AMP + Nicotinate D-ribonucleotide (R03004, EC 3.6.1.22, 3.6.1.9). Catalysed by NAD+ diphosphatase: nudC (CFNIH1_07585); nucleoside triphosphate diphosphatase: mazG.
* Nicotinate D-ribonucleotide <=> Nicotinate D-ribonucleoside. Nicotinate D-ribonucleotide + H2O <=> Nicotinate D-ribonucleoside + Orthophosphate (R03346, EC 3.1.3.5). Catalysed by 5'-nucleotidase: CFNIH1_13480; 5'/3'-nucleotidase: surE; 5'-nucleotidase / UDP-sugar diphosphatase: ushA.
* Nicotinate D-ribonucleoside <=> Nicotinate. Nicotinate D-ribonucleoside + Orthophosphate <=> Nicotinate + alpha-D-Ribose 1-phosphate + H+ (R02295, EC 2.4.2.1). Catalysed by purine-nucleoside phosphorylase: CFNIH1_23470; purine-nucleoside phosphorylase: deoD.
* NAD+ <=> NADP+. ATP + NAD+ <=> ADP + NADP+ (R00104, EC 2.7.1.23). Catalysed by NAD+ kinase: ppnK (CFNIH1_24470).
* NAD+ <=> NADP+. NADPH + NAD+ <=> NADP+ + NADH (R00112, EC 1.6.1.1). Catalysed by NAD(P) transhydrogenase: CFNIH1_07405.
* NAD+ <=> Nicotinamide. NAD+ + Histone N6-acetyl-L-lysine + H2O <=> Nicotinamide + Histone-L-lysine + O-Acetyl-ADP-ribose + H+ (R10633, EC 2.3.1.286). Catalysed by NAD-dependent protein deacetylase/lipoamidase: CFNIH1_15695.
* NAD+ <=> Nicotinamide. NAD+ + Protein N6-acetyl-L-lysine + H2O <=> Nicotinamide + Protein lysine + O-Acetyl-ADP-ribose + H+ (R10634, EC 2.3.1.286). Catalysed by NAD-dependent protein deacetylase/lipoamidase: CFNIH1_15695.
* NAD+ <=> NADP+. NADPH + NAD+ + H+ <=> NADP+ + NADH + H+ (R13176, EC 7.1.1.1). Catalysed by proton-translocating NAD(P)+ transhydrogenase subunit alpha: pntA (CFNIH1_17460); proton-translocating NAD(P)+ transhydrogenase subunit beta: pntB (CFNIH1_17465).
* dGDP <=> dGTP. dGTP + Pyruvate <=> dGDP + Phosphoenolpyruvate (R01858, EC 2.7.1.40). Catalysed by pyruvate kinase: CFNIH1_16880, CFNIH1_20430.
* dGDP <=> dGMP. ATP + dGMP <=> ADP + dGDP (R02090, EC 2.7.4.8). Catalysed by guanylate kinase: gmk.
* dCDP <=> dCMP. ATP + dCMP <=> ADP + dCDP (R01665, EC 2.7.4.25). Catalysed by CMP/dCMP kinase: cmk.
* L-Galactonate <=> D-Tagaturonate. L-Galactonate + NAD+ <=> D-Tagaturonate + NADH + H+ (R12146, EC 1.1.1.414). Catalysed by L-galactonate 5-dehydrogenase: CFNIH1_09440.
* L-Alanine <=> D-Alanine (R00401, EC 5.1.1.1). Catalysed by alanine racemase: alr (CFNIH1_07930), CFNIH1_19730.
* Formate <=> CO2. Formate + NAD+ <=> H+ + CO2 + NADH (R00519, EC 1.17.1.9). Catalysed by formate dehydrogenase major subunit: CFNIH1_07030, CFNIH1_07035; formate dehydrogenase iron-sulfur subunit: CFNIH1_07025; formate dehydrogenase subunit gamma: CFNIH1_07020.
* L-Citrulline <=> L-Arginine. L-Arginine + H2O <=> L-Citrulline + Ammonia (R00552, EC 3.5.3.6). Catalysed by arginine deiminase: CFNIH1_09030.
* L-Arginine <=> D-Arginine (R00567, EC 5.1.1.10). Catalysed by amino-acid racemase: CFNIH1_01165.
* Indole <=> L-Tryptophan. L-Serine + Indole <=> L-Tryptophan + H2O (R00674, EC 4.2.1.20). Catalysed by tryptophan synthase alpha chain: CFNIH1_18935; tryptophan synthase beta chain: CFNIH1_18930.
* 3-Dehydroshikimate <=> Shikimate. Shikimate + NAD+ <=> 3-Dehydroshikimate + NADH + H+ (R06847, EC 1.1.1.282). Catalysed by quinate/shikimate dehydrogenase: CFNIH1_16775.
* Pyridoxal phosphate <=> Pyridoxamine phosphate. Pyridoxamine phosphate + H2O + Oxygen <=> Pyridoxal phosphate + Ammonia + Hydrogen peroxide (R00277, EC 1.4.3.5). Catalysed by pyridoxamine 5'-phosphate oxidase: CFNIH1_17255.
* Pyridoxamine phosphate <=> Pyridoxamine. ATP + Pyridoxamine <=> ADP + Pyridoxamine phosphate (R02493, EC 2.7.1.35). Catalysed by pyridoxine kinase: CFNIH1_09265, CFNIH1_17265, pdxK.
* D-Glucono-1,5-lactone <=> D-Glucose. D-Glucose + Ubiquinone <=> D-Glucono-1,5-lactone + Ubiquinol (R06620, EC 1.1.5.2). Catalysed by quinoprotein glucose dehydrogenase: CFNIH1_10350.

Name of this pathway: Metabolic pathways - Citrobacter freundii CFNIH1
KEGG pathway cfd01100
